ARA (lmarmiesse/TIMViz): tyrosine biosynthesis II
Organism: Arabidopsis thaliana
3 reactions and 9 genes.

- chorismate -> prephenate in the cytosol. CHORISMATEMUT-RXN (EC 5.4.99.5), encoded by GQT-1515 or GQT-1180 or GQT-210 or CM1 [AT3G29200] or CM2 [AT5G10870] or CM3 [AT1G69370] or GQT-1515 or GQT-1180 or GQT-210 or CM1 [AT3G29200] or CM2 [AT5G10870] or CM3 [AT1G69370].
- prephenate + L-glutamate -> L-arogenate + 2-oxoglutarate in the cytosol. PREPHENATE-TRANSAMINE-RXN (EC 2.6.1.79), encoded by AAT [AT2G22250] or AAT [AT2G22250].
- L-arogenate + NADP+ -> L-tyrosine + NADPH + CO2 in the cytosol. RXN-5682 (EC 1.3.1.78), encoded by AT1G15710 or AT5G34930.

Genes: AAT, AT1G15710, AT5G34930, GQT-1515, GQT-1180, GQT-210, CM1, CM2, CM3